Biosynthesis of ansamycins in Francisella tularensis subsp. holarctica FSC200
Subsystem of Path2Models BMID000000142272, a genome-scale metabolic model of Francisella tularensis subsp. holarctica FSC200. It holds 1 reaction and 1 gene.
The model assigns no subsystems; reactions are grouped by the KEGG pathway of their KEGG reaction, so a group may be only a fragment of its pathway. Arrows are two-way because the pipeline did not curate directions.

1. sedoheptulose-7-phosphate:D-glyceraldehyde-3-phosphate glycolaldehydetransferase (MNXR60191_i), EC 2.2.1.-, 2.2.1.1
   sedoheptulose 7-phosphate(2-) + 1-deoxy-1-imino-D-erythrose 4-phosphate ⇌ 3-amino-3-deoxy-D-fructose 6-phosphate + D-ribose 5-phosphate  (intracellular)
   Genes: FTS_1116